One subsystem of 1796635.16 (emmamglass/ProbioticsAndWomensHealth), a genome-scale metabolic model of Longicatena caecimuris: 25 reactions and 50 genes.
The model file names no subsystems; reactions are grouped by the subsystem or pathway that their identifiers have in BiGG, VMH, KEGG or MetaCyc, so a group may be only a fragment of its pathway.
The model names genes by KEGG entries, such as erm:EYR00_12705. These are probably homologs, not this organism's own genes.

- Salicin + Protein N-pros-phosphohistidine <=> Salicin-6P + Protein histidine in the cytosol. Protein-N(pai)-phosphohistidine:sugar N(pai)-phosphotransferase (EC 2.7.1.69), encoded by erm:EYR00_12705 or psub:Pelsub_P0812 or bsm:BSM4216_2235 or lcy:LC20004_00450 or cbei:LF65_00757 or cbe:Cbei_0699 or ctae:BGI42_13665.
- Salicin-6P + H2O <=> Saligenin + beta-D-Glucose 6-phosphate in the cytosol. Salicin 6-phosphate glucohydrolase (EC 3.2.1.86), encoded by asb:RATSFB_0849 or acel:acsn021_04810 or ciu:G4D55_17535 or acac:EYQ97_00680 or ciu:G4D55_17530 or erb:A4V01_15020 or erb:A4V01_09030 or aarg:Aargi30884_19340.
- ATP + beta-D-Glucose <=> beta-D-Glucose 6-phosphate + ADP + H+ in the cytosol. Glucokinase (EC 2.7.1.1, 2.7.1.2), encoded by myl:C3E77_01360 or rgu:A4W93_04245 or ciu:G4D55_08815 or jag:GJA_2998 or bprl:CL2_19930.
- Arbutin-6P + H2O <=> Quinol + beta-D-Glucose 6-phosphate in the cytosol. Arbutin 6-phosphate glucohydrolase (EC 3.2.1.86), encoded by asb:RATSFB_0849 or acel:acsn021_04810 or ciu:G4D55_17535 or acac:EYQ97_00680 or ciu:G4D55_17530 or erb:A4V01_15020 or erb:A4V01_09030 or aarg:Aargi30884_19340.
- D-glucose-6-phosphate <=> beta-D-Glucose 6-phosphate in the cytosol. Glucose-6-Phosphate Isomerase (EC 5.1.3.15, 5.3.1.9), encoded by aarg:Aargi30884_11600 or ciu:G4D55_16665 or gfe:Gferi_19120 or eri:EEI45_01100 or absi:A9CBEGH2_02380.
- beta-D-Glucose 6-phosphate <=> D-fructose-6-phosphate in the cytosol. Glucose-6-Phosphate Isomerase (EC 5.3.1.9), encoded by aarg:Aargi30884_11600 or ciu:G4D55_16665 or gfe:Gferi_19120 or eri:EEI45_01100 or absi:A9CBEGH2_02380.
- Protein N-pros-phosphohistidine + ALPHA-D-GLUCOSE <=> Protein histidine + 6-O-phosphonato-alpha-D-glucopyranose in the cytosol. Protein-N(pai)-phosphohistidine:sugar N(pai)-phosphotransferase (EC 2.7.1.69), encoded by erm:EYR00_12705 or psub:Pelsub_P0812 or bsm:BSM4216_2235 or lcy:LC20004_00450 or ctae:BGI42_13665.
- Ursin + Protein N-pros-phosphohistidine <=> Arbutin-6P + Protein histidine in the cytosol. Protein-N(pai)-phosphohistidine:sugar N(pai)-phosphotransferase (EC 2.7.1.69), encoded by erm:EYR00_12705 or psub:Pelsub_P0812 or bsm:BSM4216_2235 or lcy:LC20004_00450 or cbei:LF65_00757 or cbe:Cbei_0699 or ctae:BGI42_13665.
- ATP + ALPHA-D-GLUCOSE <=> 6-O-phosphonato-alpha-D-glucopyranose + ADP + H+ in the cytosol. ATP:alpha-D-glucose 6-phosphotransferase (EC 2.7.1.1, 2.7.1.2), encoded by myl:C3E77_01360 or rgu:A4W93_04245 or ciu:G4D55_08815 or jag:GJA_2998 or bprl:CL2_19930.
- 6-O-phosphonato-alpha-D-glucopyranose <=> 6-O-phosphonato-beta-D-fructofuranose in the cytosol. RXN-6182 (EC 5.3.1.9), encoded by aarg:Aargi30884_11600 or ciu:G4D55_16665 or gfe:Gferi_19120 or eri:EEI45_01100 or absi:A9CBEGH2_02380.
- 6-O-phosphonato-beta-D-fructofuranose + ATP <=> 1,6-di-O-phosphonato-beta-D-fructofuranose + ADP + H+ in the cytosol. 6-phosphofructokinase (EC 2.7.1.11), encoded by aarg:Aargi30884_02960.
- 1,6-di-O-phosphonato-beta-D-fructofuranose <=> Glycerone-phosphate + Glyceraldehyde3-phosphate in the cytosol. 1,6-Diphosphofructose aldolase (EC 4.1.2.13), encoded by ciu:G4D55_01430 or ciu:G4D55_20315 or ciu:G4D55_20320 or mfun:GXM21_02780 or erb:A4V01_18860 or egv:EGCR1_15415 or erb:A4V01_14855.
- Glyceraldehyde3-phosphate <=> Glycerone-phosphate in the cytosol. Triosephosphate Isomerase (EC 5.3.1.1), encoded by erb:A4V01_04920.
- NAD + Phosphate + Glyceraldehyde3-phosphate <=> 1,3-Bisphospho-D-glycerate + NADH + H+ in the cytosol. 3-phosphoglyceraldehyde dehydrogenase (EC 1.2.1.12, 1.2.1.59), encoded by ciu:G4D55_18180.
- 3-Phosphoglycerate + ATP <=> ADP + 1,3-Bisphospho-D-glycerate in the cytosol. 3-PGK (EC 2.7.2.3), encoded by dsd:GD606_04755 or absi:A9CBEGH2_23920.
- L-Lactate + NAD <=> NADH + Pyruvate + H+ in the cytosol. (S)-Lactate:NAD+ oxidoreductase (EC 1.1.1.27), encoded by aarg:Aargi30884_27360.
- ADP + Phosphoenolpyruvate + H+ <=> ATP + Pyruvate in the cytosol. ATP:pyruvate 2-O-phosphotransferase (EC 2.7.1.40), encoded by ciu:G4D55_08760 or erb:A4V01_12110.
- CoA + Pyruvate + 2 Oxidizedferredoxin <=> CO2 + Acetyl-CoA + H+ + 2 Reducedferredoxin in the cytosol. pyruvate synthase (EC 1.2.7.-, 1.2.7.1), encoded by aarg:Aargi30884_10820.
- Pyruvate + TPP + H+ => CO2 + 2-Hydroxyethyl-ThPP in the cytosol. pyruvate dehydrogenase E1 component alpha subunit (EC 1.2.4.1, 2.2.1.6, 4.1.1.1), encoded by ciu:G4D55_09055 or ciu:G4D55_09050.
- 3-Phosphoglycerate <=> 2-Phospho-D-glycerate in the cytosol. 2-Phospho-D-glycerate 2,3-phosphomutase (EC 5.4.2.1, 5.4.2.11, 5.4.2.12), encoded by ciu:G4D55_20365.
- 2-Phospho-D-glycerate <=> H2O + Phosphoenolpyruvate in the cytosol. 14-3-2-protein (EC 4.2.1.11), encoded by aarg:Aargi30884_14090.
- H2O + NAD + Acetaldehyde <=> NADH + Acetate + 2 H+ in the cytosol. Aldehyde Dehydrogenase, Putative (Aldh) (EC 1.2.1.3, 1.2.1.5), encoded by erb:A4V01_08695.
- Glucose-1-phosphate <=> D-glucose-6-phosphate in the cytosol. Phosphoglucomutase (EC 5.4.2.2, 5.4.2.5), encoded by ciu:G4D55_18470 or scou:SCORR_v1c07590.
- H2O + Glucose-1-phosphate => Phosphate + ALPHA-D-GLUCOSE in the cytosol. Alpha-D-Glucose-1-Phosphate Phosphohydrolase (EC 3.1.3.10), encoded by hpk:Hprae_0488.
- D-Glucose <=> beta-D-Glucose in the cytosol. Aldose 1-epimerase (EC 5.1.3.3), encoded by synp:Syn7502_02178.

Subsystem: Glycolysis / Gluconeogenesis